Valine, leucine and isoleucine degradation in an organism or community that the file does not name
Subsystem of SRR9275304.asm1 (Gibbons-Lab/2021_microbiome_course_data), a genome-scale metabolic model of an organism or community that the file does not name. It holds 6 reactions and 4 genes.
The model file names no subsystems; reactions are grouped by the subsystem or pathway that their identifiers have in BiGG, VMH, KEGG or MetaCyc, so a group may be only a fragment of its pathway.

reaction | equation | compartment | EC | gene rule | PMID
ECOAH12: 3-hydroxyacyl-CoA dehydratase (3-hydroxyisobutyryl-CoA) (mitochondria) | 2-Methylprop-2-enoyl-CoA + H2O -> (S)-3-Hydroxyisobutyryl-CoA | cytosol | 4.2.1.17 | - | -
MCCC: Methylcrotonoyl-CoA carboxylase | 3-Methylbut-2-enoyl-CoA + ATP + Bicarbonate -> 3-Methylglutaconyl-CoA + ADP + H+ + Phosphate | cytosol | 6.4.1.4 | k141_53_8 or (k141_53_7 and k141_53_8) | -
MGCH: Methylglutaconyl-CoA hydratase | 3-Methylglutaconyl-CoA + H2O <-> Hydroxymethylglutaryl CoA | cytosol | 4.2.1.18 | - | -
OIVD1r: 2-oxoisovalerate dehydrogenase (acylating; 4-methyl-2-oxopentaoate) | 4-Methyl-2-oxopentanoate + CoA + NAD+ <-> CO2 + Isovaleryl-CoA + NADH | cytosol | 1.2.1.25 | k141_38_83 or k141_53_105 | -
OIVD2: 2-oxoisovalerate dehydrogenase (acylating; 3-methyl-2-oxobutanoate) | 3-Methyl-2-oxobutanoate + CoA + NAD+ -> CO2 + Isobutyryl-CoA + NADH | cytosol | 1.2.1.25 | k141_38_83 or k141_53_105 | -
OIVD3: 2-oxoisovalerate dehydrogenase (acylating; 3-methyl-2-oxopentanoate) | (S)-3-Methyl-2-oxopentanoate + CoA + NAD+ -> 2-Methylbutanoyl-CoA + CO2 + NADH | cytosol | 1.2.1.25 | k141_38_83 or k141_53_105 | -

Genes: k141_53_8, k141_53_7, k141_38_83, k141_53_105